Pantothenate and CoA biosynthesis in Staphylococcus aureus
Subsystem of 1280.0 (lanl/friendlyNets), a genome-scale metabolic model of Staphylococcus aureus. It holds 12 reactions and 11 genes.
The model file names no subsystems; reactions are grouped by the subsystem or pathway that their identifiers have in BiGG, VMH, KEGG or MetaCyc, so a group may be only a fragment of its pathway.

- apo-ACP + CoA ⇌ Adenosine 3-5-bisphosphate + ACP in the cytosol. CoA:apo-[acyl-carrier-protein] pantetheinephosphotransferase (EC 2.7.8.-, 2.7.8.7), encoded by WP_000581200.1.
- PAN + ATP → ADP + H+ + 4-phosphopantothenate in the cytosol. ATP:pantothenate 4'-phosphotransferase (EC 2.7.1.33), encoded by WP_000862727.1.
- CTP + L-Cysteine + 4-phosphopantothenate → (R)-4'-Phosphopantothenoyl-L-cysteine + PPi + CMP + 2 H+ in the cytosol. (R)-4'-Phosphopantothenate:L-cysteine ligase (EC 6.3.2.5), encoded by WP_000722165.1.
- H+ + (R)-4'-Phosphopantothenoyl-L-cysteine → CO2 + Phosphopantetheine in the cytosol. N-[(R)-4'-Phosphopantothenoyl]-L-cysteine carboxy-lyase (EC 4.1.1.36), encoded by WP_000504439.1 or WP_000722165.1.
- Phosphopantetheine + ATP → PPi + Dephospho-CoA in the cytosol. ATP:pantetheine-4'-phosphate adenylyltransferase (EC 2.7.7.3), encoded by WP_000401377.1.
- Dephospho-CoA + ATP → ADP + CoA + H+ in the cytosol. ATP:dephospho-CoA 3'-phosphotransferase (EC 2.7.1.24), encoded by WP_001127167.1.
- ATP + L-Cysteine + 4-phosphopantothenate → PPi + AMP + 2 H+ + (R)-4'-Phosphopantothenoyl-L-cysteine in the cytosol. (R)-4'-Phosphopantothenate:L-cysteine ligase (EC 6.3.2.5, 6.3.2.51), encoded by WP_000722165.1.
- Pantoate + NADP ⇌ 2-Dehydropantoate + NADPH + H+ in the cytosol. (R)-Pantoate:NADP+ 2-oxidoreductase (EC 1.1.1.169), encoded by WP_000953568.1 or WP_000684056.1.
- H2O + 3-Methyl-2-oxobutanoate + 5-10-Methylenetetrahydrofolate ⇌ Tetrahydrofolate + 2-Dehydropantoate in the cytosol. 5,10-Methylenetetrahydrofolate:3-methyl-2-oxobutanoate hydroxymethyltransferase (EC 2.1.2.11), encoded by WP_000860047.1.
- Pantetheine + ATP → ADP + H+ + Phosphopantetheine in the cytosol. ATP:pantothenate 4'-phosphotransferase (EC 2.7.1.33, 2.7.1.34), encoded by WP_000862727.1.
- ALCTT + NADPH + H+ ⇌ NADP + 2,3-Dihydroxy-isovalerate in the cytosol. 2,3-Dihydroxy-3-methylbutanoate:NADP+ oxidoreductase (isomerizing) (EC 1.1.1.86), encoded by WP_000214557.1.
- 2,3-Dihydroxy-isovalerate → 3-Methyl-2-oxobutanoate + H2O in the cytosol. 2,3-Dihydroxy-3-methylbutanoate hydro-lyase (EC 4.2.1.9), encoded by WP_001255780.1.

Genes: WP_000722165.1, WP_001255780.1, WP_001127167.1, WP_000401377.1, WP_000581200.1, WP_000862727.1, WP_000953568.1, WP_000684056.1, WP_000860047.1, WP_000504439.1, WP_000214557.1